One subsystem of bin_16_metaspades (gzampieri/coco_paper), a genome-scale metabolic model of an organism or community that the file does not name: 14 reactions and 7 genes.
The model file names no subsystems; reactions are grouped by the subsystem or pathway that their identifiers have in BiGG, VMH, KEGG or MetaCyc, so a group may be only a fragment of its pathway.

1. Adenosylmethionine decarboxylase, EC 4.1.1.50
   S-Adenosyl-L-methionine + H+ => S-Adenosylmethioninamine + CO2  (cytosol)
   Genes: bin_16_metaspades__5_17

2. Spermidine synthase, EC 2.5.1.16
   S-Adenosylmethioninamine + Putrescine => 5-Methylthioadenosine + H+ + Spermidine  (cytosol)

3. 5  methylthioadenosine phosphorylase, EC 2.4.2.28
   5-Methylthioadenosine + Phosphate => Adenine + 5-Methylthio-5-deoxy-D-ribose 1-phosphate  (cytosol)
   Genes: bin_16_metaspades__26_11

4. 5-methylthioribose-1-phosphate isomerase, EC 5.3.1.23
   5-Methylthio-5-deoxy-D-ribose 1-phosphate <=> 5-Methylthio-5-deoxy-D-ribulose 1-phosphate  (cytosol)
   Genes: bin_16_metaspades__98_2

5. 5-Methylthio-5-deoxy-D-ribulose 1-phosphate dehydratase, EC 4.2.1.109
   5-Methylthio-5-deoxy-D-ribulose 1-phosphate => H2O + 2,3-diketo-5-methylthio-1-phosphopentane  (cytosol)

6. 2 3 diketo 5 methylthio 1 phosphopentane degradation reaction
   3 H2O + 2,3-diketo-5-methylthio-1-phosphopentane => Formate + 6 H+ + Phosphate + 2-keto-4-methylthiobutyrate  (cytosol)

7. Arginine decarboxylase, EC 4.1.1.19
   L-Arginine + H+ => Agmatine + CO2  (cytosol)
   Genes: bin_16_metaspades__6_46

8. Gamma-hydroxybutyrate dehydrogenase (NADH), EC 1.1.1.61
   H+ + Nicotinamide adenine dinucleotide - reduced + Succinic semialdehyde <=> Gamma-hydroxybutyrate + Nicotinamide adenine dinucleotide  (cytosol)

9. Ornithine carbamoyltransferase, EC 2.1.3.3
   Carbamoyl phosphate + Ornithine <=> L-Citrulline + H+ + Phosphate  (cytosol)
   Genes: bin_16_metaspades__23_9

10. Ornithine Decarboxylase, EC 4.1.1.17
   H+ + Ornithine => CO2 + Putrescine  (cytosol)
   Genes: bin_16_metaspades__6_46

11. Putrescine Transaminase, EC 2.6.1.82
   2-Oxoglutarate + Putrescine => 4-Aminobutanal + L-Glutamate  (cytosol)
   Genes: bin_16_metaspades__11_19

12. Ornithine transaminase, EC 2.6.1.13
   2-Oxoglutarate + Ornithine => L-Glutamate + L-Glutamate 5-semialdehyde  (cytosol)
   Genes: bin_16_metaspades__11_19

13. L-glutamate 5-semialdehyde dehydratase (spontaneous)
   L-Glutamate 5-semialdehyde => 1-Pyrroline-5-carboxylate + H+ + H2O  (cytosol)
   Genes: none (spontaneous)

14. 1-pyrroline-5-carboxylate dehydrogenase, EC 1.5.1.12
   1-Pyrroline-5-carboxylate + 2 H2O + Nicotinamide adenine dinucleotide => L-Glutamate + H+ + Nicotinamide adenine dinucleotide - reduced  (cytosol)
   Genes: bin_16_metaspades__13_19

Subsystem: Arginine and proline metabolism